AGORA2 Acinetobacter baumannii OIFC032: Heme synthesis
Organism: Acinetobacter baumannii OIFC032
9 reactions and 8 genes.

- Fe2+ + Protoporphyrin → 2 H+ + Protoheme in the cytosol. Ferrochelatase, Cytosol, encoded by ACIN5032_RS06280.
- Farnesyl diphosphate + H2O + Protoheme → Heme O + Diphosphate in the cytosol. Heme O synthase (EC 2.5.1.-), encoded by ACIN5032_RS15295.
- L-Glutamate 1-semialdehyde ⇌ 5-Amino-4-oxopentanoate in the cytosol. glutamate-1-semialdehyde aminotransferase (EC 5.4.3.8), encoded by ACIN5032_RS16880.
- 2 5-Amino-4-oxopentanoate → 2 H2O + H+ + Porphobilinogen in the cytosol. Porphobilinogen Synthase (EC 4.2.1.24), encoded by ACIN5032_RS08630.
- H2O + 4 Porphobilinogen → Hydroxymethylbilane + 4 Ammonium in the cytosol. Hydroxymethylbilane Synthase (EC 2.5.1.61, 4.3.1.8), encoded by ACIN5032_RS05710.
- Hydroxymethylbilane → H2O + Uroporphyrinogen III in the cytosol. Uroporphyrinogen-Iii Synthase (EC 4.2.1.75), encoded by ACIN5032_RS05715.
- 4 H+ + Uroporphyrinogen III → 4 CO2 + Coproporphyrinogen III in the cytosol. Uroporphyrinogen Decarboxylase (Uroporphyrinogen Iii) (EC 4.1.1.37), encoded by ACIN5032_RS16525.
- Coproporphyrinogen III + 2 H+ + O2 → 2 CO2 + 2 H2O + Protoporphyrinogen IX in the cytosol. Coproporphyrinogen Oxidase (O2 Required) (EC 1.3.3.3), encoded by ACIN5032_RS19740.
- UroporphyrinogenI + 4 H+ → 4 CO2 + Coproporphyrinogen I in the cytosol. uroporphyrinogen decarboxylase (uroporphyrinogen I) (EC 4.1.1.37), encoded by ACIN5032_RS16525.